Triacylglycerol biosynthesis in Phaeodactylum tricornutum CCAP 1055/1 (part 3 of 12)
Subsystem of modelPtHT (jdtibochab/sensitivityAnalysis), a genome-scale metabolic model of Phaeodactylum tricornutum CCAP 1055/1. It holds 1121 reactions and 6 genes.

198. Phospholipid: diacylglycerol acyltransferase (16:0/16:0/18:2(9Z,12Z)) (PLDAGAT_PALM_PALM_LNA_PE_9_c)
   1,2-Diacyl-sn-glycerol (dihexadecanoyl, n-C16:0) + Phosphatidylethanolamine(14:0/18:2(9Z,12Z)) → 1-Acyl-sn-glycero-3-phosphoethanolamine (n-C14:0) + Triacylglycerol (16:0/16:0/18:2(9Z,12Z))  (cytosol)
   Genes: PHATRDRAFT_49702

199. Phospholipid: diacylglycerol acyltransferase (16:0/16:0/18:2(9Z,12Z)) (PLDAGAT_PALM_PALM_LNA_PE_10_c)
   1,2-Diacyl-sn-glycerol (dihexadecanoyl, n-C16:0) + Phosphatidylethanolamine(16:0/18:2(9Z,12Z)) → 1-Acyl-sn-glycero-3-phosphoethanolamine (n-C16:0) + Triacylglycerol (16:0/16:0/18:2(9Z,12Z))  (cytosol)
   Genes: PHATRDRAFT_49702

200. Phospholipid: diacylglycerol acyltransferase (16:0/16:0/18:2(9Z,12Z)) (PLDAGAT_PALM_PALM_LNA_PE_11_c)
   1,2-Diacyl-sn-glycerol (dihexadecanoyl, n-C16:0) + Phosphatidylethanolamine(16:1(9Z)/18:2(9Z,12Z)) → 1-Acyl-sn-glycero-3-phosphoethanolamine (n-C16:1) + Triacylglycerol (16:0/16:0/18:2(9Z,12Z))  (cytosol)
   Genes: PHATRDRAFT_49702

201. Phospholipid: diacylglycerol acyltransferase (16:0/16:0/18:2(9Z,12Z)) (PLDAGAT_PALM_PALM_LNA_PE_12_c)
   1,2-Diacyl-sn-glycerol (dihexadecanoyl, n-C16:0) + Phosphatidylethanolamine(18:0/18:2(9Z,12Z)) → 1-Acyl-sn-glycero-3-phosphoethanolamine (n-C18:0) + Triacylglycerol (16:0/16:0/18:2(9Z,12Z))  (cytosol)
   Genes: PHATRDRAFT_49702

202. Phospholipid: diacylglycerol acyltransferase (16:0/16:0/18:2(9Z,12Z)) (PLDAGAT_PALM_PALM_LNA_PE_13_c)
   1,2-Diacyl-sn-glycerol (dihexadecanoyl, n-C16:0) + Phosphatidylethanolamine(18:2(9Z,12Z)/18:2(9Z,12Z)) → 1-18:2(9Z,12Z)-2-lysophosphatidylethanolamine + Triacylglycerol (16:0/16:0/18:2(9Z,12Z))  (cytosol)
   Genes: PHATRDRAFT_49702

203. Phospholipid: diacylglycerol acyltransferase (16:0/16:0/18:2(9Z,12Z)) (PLDAGAT_PALM_PALM_LNA_PE_14_c)
   1,2-Diacyl-sn-glycerol (dihexadecanoyl, n-C16:0) + Phosphatidylethanolamine(18:1(9Z)/18:2(9Z,12Z)) → 1-Acyl-sn-glycero-3-phosphoethanolamine (n-C18:1) + Triacylglycerol (16:0/16:0/18:2(9Z,12Z))  (cytosol)
   Genes: PHATRDRAFT_49702

204. Phospholipid: diacylglycerol acyltransferase (16:0/16:0/18:2(9Z,12Z)) (PLDAGAT_PALM_PALM_LNA_PE_15_c)
   1,2-Diacyl-sn-glycerol (dihexadecanoyl, n-C16:0) + Phosphatidylethanolamine(20:5(5Z,8Z,11Z,14Z,17Z)/18:2(9Z,12Z)) → 1-20:5(5Z,8Z,11Z,14Z,17Z)-2-lysophosphatidylethanolamine + Triacylglycerol (16:0/16:0/18:2(9Z,12Z))  (cytosol)
   Genes: PHATRDRAFT_49702

205. Phospholipid: diacylglycerol acyltransferase (16:0/16:0/18:2(9Z,12Z)) (PLDAGAT_PALM_PALM_LNA_PE_16_c)
   1,2-Diacyl-sn-glycerol (dihexadecanoyl, n-C16:0) + Phosphatidylethanolamine(22:6(4Z,7Z,10Z,13Z,16Z,19Z)/18:2(9Z,12Z)) → 1-22:6(4Z,7Z,10Z,13Z,16Z,19Z)-2-lysophosphatidylethanolamine + Triacylglycerol (16:0/16:0/18:2(9Z,12Z))  (cytosol)
   Genes: PHATRDRAFT_49702

206. Phospholipid: diacylglycerol acyltransferase (18:2(9Z,12Z)/20:5(5Z,8Z,11Z,14Z,17Z)/20:4(5Z,8Z,11Z,14Z)) (PLDAGAT_LNA_EPA_ARA_PC_1_c)
   Phosphatidylcholine(14:0/20:4(5Z,8Z,11Z,14Z)) + 1,2-Diacyl-sn-glycerol(18:2(9Z,12Z)/20:5(5Z,8Z,11Z,14Z,17Z)) → 1-14:0-2-lysophosphatidylcholine + Triacylglycerol (18:2(9Z,12Z)/20:5(5Z,8Z,11Z,14Z,17Z)/20:4(5Z,8Z,11Z,14Z))  (cytosol)
   Genes: PHATRDRAFT_49702

207. Phospholipid: diacylglycerol acyltransferase (18:2(9Z,12Z)/20:5(5Z,8Z,11Z,14Z,17Z)/20:4(5Z,8Z,11Z,14Z)) (PLDAGAT_LNA_EPA_ARA_PC_2_c)
   Phosphatidylcholine(16:0/20:4(5Z,8Z,11Z,14Z)) + 1,2-Diacyl-sn-glycerol(18:2(9Z,12Z)/20:5(5Z,8Z,11Z,14Z,17Z)) → 1-16:0-2-lysophosphatidylcholine + Triacylglycerol (18:2(9Z,12Z)/20:5(5Z,8Z,11Z,14Z,17Z)/20:4(5Z,8Z,11Z,14Z))  (cytosol)
   Genes: PHATRDRAFT_49702

208. Phospholipid: diacylglycerol acyltransferase (18:2(9Z,12Z)/20:5(5Z,8Z,11Z,14Z,17Z)/20:4(5Z,8Z,11Z,14Z)) (PLDAGAT_LNA_EPA_ARA_PC_3_c)
   Phosphatidylcholine(16:1(9Z)/20:4(5Z,8Z,11Z,14Z)) + 1,2-Diacyl-sn-glycerol(18:2(9Z,12Z)/20:5(5Z,8Z,11Z,14Z,17Z)) → 1-16:1(9Z)-2-lysophosphatidylcholine + Triacylglycerol (18:2(9Z,12Z)/20:5(5Z,8Z,11Z,14Z,17Z)/20:4(5Z,8Z,11Z,14Z))  (cytosol)
   Genes: PHATRDRAFT_49702

209. Phospholipid: diacylglycerol acyltransferase (18:2(9Z,12Z)/20:5(5Z,8Z,11Z,14Z,17Z)/20:4(5Z,8Z,11Z,14Z)) (PLDAGAT_LNA_EPA_ARA_PC_4_c)
   Phosphatidylcholine(18:0/20:4(5Z,8Z,11Z,14Z)) + 1,2-Diacyl-sn-glycerol(18:2(9Z,12Z)/20:5(5Z,8Z,11Z,14Z,17Z)) → 1-18:0-2-lysophosphatidylcholine + Triacylglycerol (18:2(9Z,12Z)/20:5(5Z,8Z,11Z,14Z,17Z)/20:4(5Z,8Z,11Z,14Z))  (cytosol)
   Genes: PHATRDRAFT_49702

210. Phospholipid: diacylglycerol acyltransferase (18:2(9Z,12Z)/20:5(5Z,8Z,11Z,14Z,17Z)/20:4(5Z,8Z,11Z,14Z)) (PLDAGAT_LNA_EPA_ARA_PC_5_c)
   Phosphatidylcholine(18:2(9Z,12Z)/20:4(5Z,8Z,11Z,14Z)) + 1,2-Diacyl-sn-glycerol(18:2(9Z,12Z)/20:5(5Z,8Z,11Z,14Z,17Z)) → 1-18:2(9Z,12Z)-2-lysophosphatidylcholine + Triacylglycerol (18:2(9Z,12Z)/20:5(5Z,8Z,11Z,14Z,17Z)/20:4(5Z,8Z,11Z,14Z))  (cytosol)
   Genes: PHATRDRAFT_49702

211. Phospholipid: diacylglycerol acyltransferase (18:2(9Z,12Z)/20:5(5Z,8Z,11Z,14Z,17Z)/20:4(5Z,8Z,11Z,14Z)) (PLDAGAT_LNA_EPA_ARA_PC_6_c)
   Phosphatidylcholine(18:1(9Z)/20:4(5Z,8Z,11Z,14Z)) + 1,2-Diacyl-sn-glycerol(18:2(9Z,12Z)/20:5(5Z,8Z,11Z,14Z,17Z)) → 1-18:1(9Z)-2-lysophosphatidylcholine + Triacylglycerol (18:2(9Z,12Z)/20:5(5Z,8Z,11Z,14Z,17Z)/20:4(5Z,8Z,11Z,14Z))  (cytosol)
   Genes: PHATRDRAFT_49702

212. Phospholipid: diacylglycerol acyltransferase (18:2(9Z,12Z)/20:5(5Z,8Z,11Z,14Z,17Z)/20:4(5Z,8Z,11Z,14Z)) (PLDAGAT_LNA_EPA_ARA_PC_7_c)
   Phosphatidylcholine(20:5(5Z,8Z,11Z,14Z,17Z)/20:4(5Z,8Z,11Z,14Z)) + 1,2-Diacyl-sn-glycerol(18:2(9Z,12Z)/20:5(5Z,8Z,11Z,14Z,17Z)) → 1-20:5(5Z,8Z,11Z,14Z,17Z)-2-lysophosphatidylcholine + Triacylglycerol (18:2(9Z,12Z)/20:5(5Z,8Z,11Z,14Z,17Z)/20:4(5Z,8Z,11Z,14Z))  (cytosol)
   Genes: PHATRDRAFT_49702

213. Phospholipid: diacylglycerol acyltransferase (18:2(9Z,12Z)/20:5(5Z,8Z,11Z,14Z,17Z)/20:4(5Z,8Z,11Z,14Z)) (PLDAGAT_LNA_EPA_ARA_PC_8_c)
   Phosphatidylcholine(22:6(4Z,7Z,10Z,13Z,16Z,19Z)/20:4(5Z,8Z,11Z,14Z)) + 1,2-Diacyl-sn-glycerol(18:2(9Z,12Z)/20:5(5Z,8Z,11Z,14Z,17Z)) → 1-22:6(4Z,7Z,10Z,13Z,16Z,19Z)-2-lysophosphatidylcholine + Triacylglycerol (18:2(9Z,12Z)/20:5(5Z,8Z,11Z,14Z,17Z)/20:4(5Z,8Z,11Z,14Z))  (cytosol)
   Genes: PHATRDRAFT_49702

214. Phospholipid: diacylglycerol acyltransferase (18:2(9Z,12Z)/20:5(5Z,8Z,11Z,14Z,17Z)/20:4(5Z,8Z,11Z,14Z)) (PLDAGAT_LNA_EPA_ARA_PE_9_c)
   1,2-Diacyl-sn-glycerol(18:2(9Z,12Z)/20:5(5Z,8Z,11Z,14Z,17Z)) + Phosphatidylethanolamine(14:0/20:4(5Z,8Z,11Z,14Z)) → 1-Acyl-sn-glycero-3-phosphoethanolamine (n-C14:0) + Triacylglycerol (18:2(9Z,12Z)/20:5(5Z,8Z,11Z,14Z,17Z)/20:4(5Z,8Z,11Z,14Z))  (cytosol)
   Genes: PHATRDRAFT_49702

215. Phospholipid: diacylglycerol acyltransferase (18:2(9Z,12Z)/20:5(5Z,8Z,11Z,14Z,17Z)/20:4(5Z,8Z,11Z,14Z)) (PLDAGAT_LNA_EPA_ARA_PE_10_c)
   1,2-Diacyl-sn-glycerol(18:2(9Z,12Z)/20:5(5Z,8Z,11Z,14Z,17Z)) + Phosphatidylethanolamine(16:0/20:4(5Z,8Z,11Z,14Z)) → 1-Acyl-sn-glycero-3-phosphoethanolamine (n-C16:0) + Triacylglycerol (18:2(9Z,12Z)/20:5(5Z,8Z,11Z,14Z,17Z)/20:4(5Z,8Z,11Z,14Z))  (cytosol)
   Genes: PHATRDRAFT_49702

216. Phospholipid: diacylglycerol acyltransferase (18:2(9Z,12Z)/20:5(5Z,8Z,11Z,14Z,17Z)/20:4(5Z,8Z,11Z,14Z)) (PLDAGAT_LNA_EPA_ARA_PE_11_c)
   1,2-Diacyl-sn-glycerol(18:2(9Z,12Z)/20:5(5Z,8Z,11Z,14Z,17Z)) + Phosphatidylethanolamine(16:1(9Z)/20:4(5Z,8Z,11Z,14Z)) → 1-Acyl-sn-glycero-3-phosphoethanolamine (n-C16:1) + Triacylglycerol (18:2(9Z,12Z)/20:5(5Z,8Z,11Z,14Z,17Z)/20:4(5Z,8Z,11Z,14Z))  (cytosol)
   Genes: PHATRDRAFT_49702

217. Phospholipid: diacylglycerol acyltransferase (18:2(9Z,12Z)/20:5(5Z,8Z,11Z,14Z,17Z)/20:4(5Z,8Z,11Z,14Z)) (PLDAGAT_LNA_EPA_ARA_PE_12_c)
   1,2-Diacyl-sn-glycerol(18:2(9Z,12Z)/20:5(5Z,8Z,11Z,14Z,17Z)) + Phosphatidylethanolamine(18:0/20:4(5Z,8Z,11Z,14Z)) → 1-Acyl-sn-glycero-3-phosphoethanolamine (n-C18:0) + Triacylglycerol (18:2(9Z,12Z)/20:5(5Z,8Z,11Z,14Z,17Z)/20:4(5Z,8Z,11Z,14Z))  (cytosol)
   Genes: PHATRDRAFT_49702

218. Phospholipid: diacylglycerol acyltransferase (18:2(9Z,12Z)/20:5(5Z,8Z,11Z,14Z,17Z)/20:4(5Z,8Z,11Z,14Z)) (PLDAGAT_LNA_EPA_ARA_PE_13_c)
   1,2-Diacyl-sn-glycerol(18:2(9Z,12Z)/20:5(5Z,8Z,11Z,14Z,17Z)) + Phosphatidylethanolamine(18:2(9Z,12Z)/20:4(5Z,8Z,11Z,14Z)) → 1-18:2(9Z,12Z)-2-lysophosphatidylethanolamine + Triacylglycerol (18:2(9Z,12Z)/20:5(5Z,8Z,11Z,14Z,17Z)/20:4(5Z,8Z,11Z,14Z))  (cytosol)
   Genes: PHATRDRAFT_49702

219. Phospholipid: diacylglycerol acyltransferase (18:2(9Z,12Z)/20:5(5Z,8Z,11Z,14Z,17Z)/20:4(5Z,8Z,11Z,14Z)) (PLDAGAT_LNA_EPA_ARA_PE_14_c)
   1,2-Diacyl-sn-glycerol(18:2(9Z,12Z)/20:5(5Z,8Z,11Z,14Z,17Z)) + Phosphatidylethanolamine(18:1(9Z)/20:4(5Z,8Z,11Z,14Z)) → 1-Acyl-sn-glycero-3-phosphoethanolamine (n-C18:1) + Triacylglycerol (18:2(9Z,12Z)/20:5(5Z,8Z,11Z,14Z,17Z)/20:4(5Z,8Z,11Z,14Z))  (cytosol)
   Genes: PHATRDRAFT_49702

220. Phospholipid: diacylglycerol acyltransferase (18:2(9Z,12Z)/20:5(5Z,8Z,11Z,14Z,17Z)/20:4(5Z,8Z,11Z,14Z)) (PLDAGAT_LNA_EPA_ARA_PE_15_c)
   1,2-Diacyl-sn-glycerol(18:2(9Z,12Z)/20:5(5Z,8Z,11Z,14Z,17Z)) + Phosphatidylethanolamine(20:5(5Z,8Z,11Z,14Z,17Z)/20:4(5Z,8Z,11Z,14Z)) → 1-20:5(5Z,8Z,11Z,14Z,17Z)-2-lysophosphatidylethanolamine + Triacylglycerol (18:2(9Z,12Z)/20:5(5Z,8Z,11Z,14Z,17Z)/20:4(5Z,8Z,11Z,14Z))  (cytosol)
   Genes: PHATRDRAFT_49702

221. Phospholipid: diacylglycerol acyltransferase (18:2(9Z,12Z)/20:5(5Z,8Z,11Z,14Z,17Z)/20:4(5Z,8Z,11Z,14Z)) (PLDAGAT_LNA_EPA_ARA_PE_16_c)
   1,2-Diacyl-sn-glycerol(18:2(9Z,12Z)/20:5(5Z,8Z,11Z,14Z,17Z)) + Phosphatidylethanolamine(22:6(4Z,7Z,10Z,13Z,16Z,19Z)/20:4(5Z,8Z,11Z,14Z)) → 1-22:6(4Z,7Z,10Z,13Z,16Z,19Z)-2-lysophosphatidylethanolamine + Triacylglycerol (18:2(9Z,12Z)/20:5(5Z,8Z,11Z,14Z,17Z)/20:4(5Z,8Z,11Z,14Z))  (cytosol)
   Genes: PHATRDRAFT_49702

222. Phospholipid: diacylglycerol acyltransferase (18:2(9Z,12Z)/20:5(5Z,8Z,11Z,14Z,17Z)/18:2(9Z,12Z)) (PLDAGAT_LNA_EPA_LNA_PC_1_c)
   Phosphatidylcholine(14:0/18:2(9Z,12Z)) + 1,2-Diacyl-sn-glycerol(18:2(9Z,12Z)/20:5(5Z,8Z,11Z,14Z,17Z)) → 1-14:0-2-lysophosphatidylcholine + Triacylglycerol (18:2(9Z,12Z)/20:5(5Z,8Z,11Z,14Z,17Z)/18:2(9Z,12Z))  (cytosol)
   Genes: PHATRDRAFT_49702

223. Phospholipid: diacylglycerol acyltransferase (18:2(9Z,12Z)/20:5(5Z,8Z,11Z,14Z,17Z)/18:2(9Z,12Z)) (PLDAGAT_LNA_EPA_LNA_PC_2_c)
   Phosphatidylcholine(16:0/18:2(9Z,12Z)) + 1,2-Diacyl-sn-glycerol(18:2(9Z,12Z)/20:5(5Z,8Z,11Z,14Z,17Z)) → 1-16:0-2-lysophosphatidylcholine + Triacylglycerol (18:2(9Z,12Z)/20:5(5Z,8Z,11Z,14Z,17Z)/18:2(9Z,12Z))  (cytosol)
   Genes: PHATRDRAFT_49702

224. Phospholipid: diacylglycerol acyltransferase (18:2(9Z,12Z)/20:5(5Z,8Z,11Z,14Z,17Z)/18:2(9Z,12Z)) (PLDAGAT_LNA_EPA_LNA_PC_3_c)
   Phosphatidylcholine(16:1(9Z)/18:2(9Z,12Z)) + 1,2-Diacyl-sn-glycerol(18:2(9Z,12Z)/20:5(5Z,8Z,11Z,14Z,17Z)) → 1-16:1(9Z)-2-lysophosphatidylcholine + Triacylglycerol (18:2(9Z,12Z)/20:5(5Z,8Z,11Z,14Z,17Z)/18:2(9Z,12Z))  (cytosol)
   Genes: PHATRDRAFT_49702

225. Phospholipid: diacylglycerol acyltransferase (18:2(9Z,12Z)/20:5(5Z,8Z,11Z,14Z,17Z)/18:2(9Z,12Z)) (PLDAGAT_LNA_EPA_LNA_PC_4_c)
   Phosphatidylcholine(18:0/18:2(9Z,12Z)) + 1,2-Diacyl-sn-glycerol(18:2(9Z,12Z)/20:5(5Z,8Z,11Z,14Z,17Z)) → 1-18:0-2-lysophosphatidylcholine + Triacylglycerol (18:2(9Z,12Z)/20:5(5Z,8Z,11Z,14Z,17Z)/18:2(9Z,12Z))  (cytosol)
   Genes: PHATRDRAFT_49702

226. Phospholipid: diacylglycerol acyltransferase (18:2(9Z,12Z)/20:5(5Z,8Z,11Z,14Z,17Z)/18:2(9Z,12Z)) (PLDAGAT_LNA_EPA_LNA_PC_5_c)
   Phosphatidylcholine(18:2(9Z,12Z)/18:2(9Z,12Z)) + 1,2-Diacyl-sn-glycerol(18:2(9Z,12Z)/20:5(5Z,8Z,11Z,14Z,17Z)) → 1-18:2(9Z,12Z)-2-lysophosphatidylcholine + Triacylglycerol (18:2(9Z,12Z)/20:5(5Z,8Z,11Z,14Z,17Z)/18:2(9Z,12Z))  (cytosol)
   Genes: PHATRDRAFT_49702

227. Phospholipid: diacylglycerol acyltransferase (18:2(9Z,12Z)/20:5(5Z,8Z,11Z,14Z,17Z)/18:2(9Z,12Z)) (PLDAGAT_LNA_EPA_LNA_PC_6_c)
   Phosphatidylcholine(18:1(9Z)/18:2(9Z,12Z)) + 1,2-Diacyl-sn-glycerol(18:2(9Z,12Z)/20:5(5Z,8Z,11Z,14Z,17Z)) → 1-18:1(9Z)-2-lysophosphatidylcholine + Triacylglycerol (18:2(9Z,12Z)/20:5(5Z,8Z,11Z,14Z,17Z)/18:2(9Z,12Z))  (cytosol)
   Genes: PHATRDRAFT_49702

228. Phospholipid: diacylglycerol acyltransferase (18:2(9Z,12Z)/20:5(5Z,8Z,11Z,14Z,17Z)/18:2(9Z,12Z)) (PLDAGAT_LNA_EPA_LNA_PC_7_c)
   Phosphatidylcholine(20:5(5Z,8Z,11Z,14Z,17Z)/18:2(9Z,12Z)) + 1,2-Diacyl-sn-glycerol(18:2(9Z,12Z)/20:5(5Z,8Z,11Z,14Z,17Z)) → 1-20:5(5Z,8Z,11Z,14Z,17Z)-2-lysophosphatidylcholine + Triacylglycerol (18:2(9Z,12Z)/20:5(5Z,8Z,11Z,14Z,17Z)/18:2(9Z,12Z))  (cytosol)
   Genes: PHATRDRAFT_49702

229. Phospholipid: diacylglycerol acyltransferase (18:2(9Z,12Z)/20:5(5Z,8Z,11Z,14Z,17Z)/18:2(9Z,12Z)) (PLDAGAT_LNA_EPA_LNA_PC_8_c)
   Phosphatidylcholine(22:6(4Z,7Z,10Z,13Z,16Z,19Z)/18:2(9Z,12Z)) + 1,2-Diacyl-sn-glycerol(18:2(9Z,12Z)/20:5(5Z,8Z,11Z,14Z,17Z)) → 1-22:6(4Z,7Z,10Z,13Z,16Z,19Z)-2-lysophosphatidylcholine + Triacylglycerol (18:2(9Z,12Z)/20:5(5Z,8Z,11Z,14Z,17Z)/18:2(9Z,12Z))  (cytosol)
   Genes: PHATRDRAFT_49702

230. Phospholipid: diacylglycerol acyltransferase (18:2(9Z,12Z)/20:5(5Z,8Z,11Z,14Z,17Z)/18:2(9Z,12Z)) (PLDAGAT_LNA_EPA_LNA_PE_9_c)
   1,2-Diacyl-sn-glycerol(18:2(9Z,12Z)/20:5(5Z,8Z,11Z,14Z,17Z)) + Phosphatidylethanolamine(14:0/18:2(9Z,12Z)) → 1-Acyl-sn-glycero-3-phosphoethanolamine (n-C14:0) + Triacylglycerol (18:2(9Z,12Z)/20:5(5Z,8Z,11Z,14Z,17Z)/18:2(9Z,12Z))  (cytosol)
   Genes: PHATRDRAFT_49702

231. Phospholipid: diacylglycerol acyltransferase (18:2(9Z,12Z)/20:5(5Z,8Z,11Z,14Z,17Z)/18:2(9Z,12Z)) (PLDAGAT_LNA_EPA_LNA_PE_10_c)
   1,2-Diacyl-sn-glycerol(18:2(9Z,12Z)/20:5(5Z,8Z,11Z,14Z,17Z)) + Phosphatidylethanolamine(16:0/18:2(9Z,12Z)) → 1-Acyl-sn-glycero-3-phosphoethanolamine (n-C16:0) + Triacylglycerol (18:2(9Z,12Z)/20:5(5Z,8Z,11Z,14Z,17Z)/18:2(9Z,12Z))  (cytosol)
   Genes: PHATRDRAFT_49702

232. Phospholipid: diacylglycerol acyltransferase (18:2(9Z,12Z)/20:5(5Z,8Z,11Z,14Z,17Z)/18:2(9Z,12Z)) (PLDAGAT_LNA_EPA_LNA_PE_11_c)
   1,2-Diacyl-sn-glycerol(18:2(9Z,12Z)/20:5(5Z,8Z,11Z,14Z,17Z)) + Phosphatidylethanolamine(16:1(9Z)/18:2(9Z,12Z)) → 1-Acyl-sn-glycero-3-phosphoethanolamine (n-C16:1) + Triacylglycerol (18:2(9Z,12Z)/20:5(5Z,8Z,11Z,14Z,17Z)/18:2(9Z,12Z))  (cytosol)
   Genes: PHATRDRAFT_49702

233. Phospholipid: diacylglycerol acyltransferase (18:2(9Z,12Z)/20:5(5Z,8Z,11Z,14Z,17Z)/18:2(9Z,12Z)) (PLDAGAT_LNA_EPA_LNA_PE_12_c)
   1,2-Diacyl-sn-glycerol(18:2(9Z,12Z)/20:5(5Z,8Z,11Z,14Z,17Z)) + Phosphatidylethanolamine(18:0/18:2(9Z,12Z)) → 1-Acyl-sn-glycero-3-phosphoethanolamine (n-C18:0) + Triacylglycerol (18:2(9Z,12Z)/20:5(5Z,8Z,11Z,14Z,17Z)/18:2(9Z,12Z))  (cytosol)
   Genes: PHATRDRAFT_49702

234. Phospholipid: diacylglycerol acyltransferase (18:2(9Z,12Z)/20:5(5Z,8Z,11Z,14Z,17Z)/18:2(9Z,12Z)) (PLDAGAT_LNA_EPA_LNA_PE_13_c)
   1,2-Diacyl-sn-glycerol(18:2(9Z,12Z)/20:5(5Z,8Z,11Z,14Z,17Z)) + Phosphatidylethanolamine(18:2(9Z,12Z)/18:2(9Z,12Z)) → 1-18:2(9Z,12Z)-2-lysophosphatidylethanolamine + Triacylglycerol (18:2(9Z,12Z)/20:5(5Z,8Z,11Z,14Z,17Z)/18:2(9Z,12Z))  (cytosol)
   Genes: PHATRDRAFT_49702

235. Phospholipid: diacylglycerol acyltransferase (18:2(9Z,12Z)/20:5(5Z,8Z,11Z,14Z,17Z)/18:2(9Z,12Z)) (PLDAGAT_LNA_EPA_LNA_PE_14_c)
   1,2-Diacyl-sn-glycerol(18:2(9Z,12Z)/20:5(5Z,8Z,11Z,14Z,17Z)) + Phosphatidylethanolamine(18:1(9Z)/18:2(9Z,12Z)) → 1-Acyl-sn-glycero-3-phosphoethanolamine (n-C18:1) + Triacylglycerol (18:2(9Z,12Z)/20:5(5Z,8Z,11Z,14Z,17Z)/18:2(9Z,12Z))  (cytosol)
   Genes: PHATRDRAFT_49702

236. Phospholipid: diacylglycerol acyltransferase (18:2(9Z,12Z)/20:5(5Z,8Z,11Z,14Z,17Z)/18:2(9Z,12Z)) (PLDAGAT_LNA_EPA_LNA_PE_15_c)
   1,2-Diacyl-sn-glycerol(18:2(9Z,12Z)/20:5(5Z,8Z,11Z,14Z,17Z)) + Phosphatidylethanolamine(20:5(5Z,8Z,11Z,14Z,17Z)/18:2(9Z,12Z)) → 1-20:5(5Z,8Z,11Z,14Z,17Z)-2-lysophosphatidylethanolamine + Triacylglycerol (18:2(9Z,12Z)/20:5(5Z,8Z,11Z,14Z,17Z)/18:2(9Z,12Z))  (cytosol)
   Genes: PHATRDRAFT_49702

237. Phospholipid: diacylglycerol acyltransferase (18:2(9Z,12Z)/20:5(5Z,8Z,11Z,14Z,17Z)/18:2(9Z,12Z)) (PLDAGAT_LNA_EPA_LNA_PE_16_c)
   1,2-Diacyl-sn-glycerol(18:2(9Z,12Z)/20:5(5Z,8Z,11Z,14Z,17Z)) + Phosphatidylethanolamine(22:6(4Z,7Z,10Z,13Z,16Z,19Z)/18:2(9Z,12Z)) → 1-22:6(4Z,7Z,10Z,13Z,16Z,19Z)-2-lysophosphatidylethanolamine + Triacylglycerol (18:2(9Z,12Z)/20:5(5Z,8Z,11Z,14Z,17Z)/18:2(9Z,12Z))  (cytosol)
   Genes: PHATRDRAFT_49702

238. Phospholipid: diacylglycerol acyltransferase (18:2(9Z,12Z)/20:5(5Z,8Z,11Z,14Z,17Z)/18:3(6Z,9Z,12Z)) (PLDAGAT_LNA_EPA_GLNA_PC_1_c)
   Phosphatidylcholine(14:0/18:3(6Z,9Z,12Z)) + 1,2-Diacyl-sn-glycerol(18:2(9Z,12Z)/20:5(5Z,8Z,11Z,14Z,17Z)) → 1-14:0-2-lysophosphatidylcholine + Triacylglycerol (18:2(9Z,12Z)/20:5(5Z,8Z,11Z,14Z,17Z)/18:3(6Z,9Z,12Z))  (cytosol)
   Genes: PHATRDRAFT_49702

239. Phospholipid: diacylglycerol acyltransferase (18:2(9Z,12Z)/20:5(5Z,8Z,11Z,14Z,17Z)/18:3(6Z,9Z,12Z)) (PLDAGAT_LNA_EPA_GLNA_PC_2_c)
   Phosphatidylcholine(16:0/18:3(6Z,9Z,12Z)) + 1,2-Diacyl-sn-glycerol(18:2(9Z,12Z)/20:5(5Z,8Z,11Z,14Z,17Z)) → 1-16:0-2-lysophosphatidylcholine + Triacylglycerol (18:2(9Z,12Z)/20:5(5Z,8Z,11Z,14Z,17Z)/18:3(6Z,9Z,12Z))  (cytosol)
   Genes: PHATRDRAFT_49702

240. Phospholipid: diacylglycerol acyltransferase (18:2(9Z,12Z)/20:5(5Z,8Z,11Z,14Z,17Z)/18:3(6Z,9Z,12Z)) (PLDAGAT_LNA_EPA_GLNA_PC_3_c)
   Phosphatidylcholine(16:1(9Z)/18:3(6Z,9Z,12Z)) + 1,2-Diacyl-sn-glycerol(18:2(9Z,12Z)/20:5(5Z,8Z,11Z,14Z,17Z)) → 1-16:1(9Z)-2-lysophosphatidylcholine + Triacylglycerol (18:2(9Z,12Z)/20:5(5Z,8Z,11Z,14Z,17Z)/18:3(6Z,9Z,12Z))  (cytosol)
   Genes: PHATRDRAFT_49702

241. Phospholipid: diacylglycerol acyltransferase (18:2(9Z,12Z)/20:5(5Z,8Z,11Z,14Z,17Z)/18:3(6Z,9Z,12Z)) (PLDAGAT_LNA_EPA_GLNA_PC_4_c)
   Phosphatidylcholine(18:0/18:3(6Z,9Z,12Z)) + 1,2-Diacyl-sn-glycerol(18:2(9Z,12Z)/20:5(5Z,8Z,11Z,14Z,17Z)) → 1-18:0-2-lysophosphatidylcholine + Triacylglycerol (18:2(9Z,12Z)/20:5(5Z,8Z,11Z,14Z,17Z)/18:3(6Z,9Z,12Z))  (cytosol)
   Genes: PHATRDRAFT_49702

242. Phospholipid: diacylglycerol acyltransferase (18:2(9Z,12Z)/20:5(5Z,8Z,11Z,14Z,17Z)/18:3(6Z,9Z,12Z)) (PLDAGAT_LNA_EPA_GLNA_PC_5_c)
   Phosphatidylcholine(18:2(9Z,12Z)/18:3(6Z,9Z,12Z)) + 1,2-Diacyl-sn-glycerol(18:2(9Z,12Z)/20:5(5Z,8Z,11Z,14Z,17Z)) → 1-18:2(9Z,12Z)-2-lysophosphatidylcholine + Triacylglycerol (18:2(9Z,12Z)/20:5(5Z,8Z,11Z,14Z,17Z)/18:3(6Z,9Z,12Z))  (cytosol)
   Genes: PHATRDRAFT_49702

243. Phospholipid: diacylglycerol acyltransferase (18:2(9Z,12Z)/20:5(5Z,8Z,11Z,14Z,17Z)/18:3(6Z,9Z,12Z)) (PLDAGAT_LNA_EPA_GLNA_PC_6_c)
   Phosphatidylcholine(18:1(9Z)/18:3(6Z,9Z,12Z)) + 1,2-Diacyl-sn-glycerol(18:2(9Z,12Z)/20:5(5Z,8Z,11Z,14Z,17Z)) → 1-18:1(9Z)-2-lysophosphatidylcholine + Triacylglycerol (18:2(9Z,12Z)/20:5(5Z,8Z,11Z,14Z,17Z)/18:3(6Z,9Z,12Z))  (cytosol)
   Genes: PHATRDRAFT_49702

244. Phospholipid: diacylglycerol acyltransferase (18:2(9Z,12Z)/20:5(5Z,8Z,11Z,14Z,17Z)/18:3(6Z,9Z,12Z)) (PLDAGAT_LNA_EPA_GLNA_PC_7_c)
   Phosphatidylcholine(20:5(5Z,8Z,11Z,14Z,17Z)/18:3(6Z,9Z,12Z)) + 1,2-Diacyl-sn-glycerol(18:2(9Z,12Z)/20:5(5Z,8Z,11Z,14Z,17Z)) → 1-20:5(5Z,8Z,11Z,14Z,17Z)-2-lysophosphatidylcholine + Triacylglycerol (18:2(9Z,12Z)/20:5(5Z,8Z,11Z,14Z,17Z)/18:3(6Z,9Z,12Z))  (cytosol)
   Genes: PHATRDRAFT_49702

245. Phospholipid: diacylglycerol acyltransferase (18:2(9Z,12Z)/20:5(5Z,8Z,11Z,14Z,17Z)/18:3(6Z,9Z,12Z)) (PLDAGAT_LNA_EPA_GLNA_PC_8_c)
   Phosphatidylcholine(22:6(4Z,7Z,10Z,13Z,16Z,19Z)/18:3(6Z,9Z,12Z)) + 1,2-Diacyl-sn-glycerol(18:2(9Z,12Z)/20:5(5Z,8Z,11Z,14Z,17Z)) → 1-22:6(4Z,7Z,10Z,13Z,16Z,19Z)-2-lysophosphatidylcholine + Triacylglycerol (18:2(9Z,12Z)/20:5(5Z,8Z,11Z,14Z,17Z)/18:3(6Z,9Z,12Z))  (cytosol)
   Genes: PHATRDRAFT_49702

246. Phospholipid: diacylglycerol acyltransferase (18:2(9Z,12Z)/20:5(5Z,8Z,11Z,14Z,17Z)/18:3(6Z,9Z,12Z)) (PLDAGAT_LNA_EPA_GLNA_PE_9_c)
   1,2-Diacyl-sn-glycerol(18:2(9Z,12Z)/20:5(5Z,8Z,11Z,14Z,17Z)) + Phosphatidylethanolamine(14:0/18:3(6Z,9Z,12Z)) → 1-Acyl-sn-glycero-3-phosphoethanolamine (n-C14:0) + Triacylglycerol (18:2(9Z,12Z)/20:5(5Z,8Z,11Z,14Z,17Z)/18:3(6Z,9Z,12Z))  (cytosol)
   Genes: PHATRDRAFT_49702

247. Phospholipid: diacylglycerol acyltransferase (18:2(9Z,12Z)/20:5(5Z,8Z,11Z,14Z,17Z)/18:3(6Z,9Z,12Z)) (PLDAGAT_LNA_EPA_GLNA_PE_10_c)
   1,2-Diacyl-sn-glycerol(18:2(9Z,12Z)/20:5(5Z,8Z,11Z,14Z,17Z)) + Phosphatidylethanolamine(16:0/18:3(6Z,9Z,12Z)) → 1-Acyl-sn-glycero-3-phosphoethanolamine (n-C16:0) + Triacylglycerol (18:2(9Z,12Z)/20:5(5Z,8Z,11Z,14Z,17Z)/18:3(6Z,9Z,12Z))  (cytosol)
   Genes: PHATRDRAFT_49702

248. Phospholipid: diacylglycerol acyltransferase (18:2(9Z,12Z)/20:5(5Z,8Z,11Z,14Z,17Z)/18:3(6Z,9Z,12Z)) (PLDAGAT_LNA_EPA_GLNA_PE_11_c)
   1,2-Diacyl-sn-glycerol(18:2(9Z,12Z)/20:5(5Z,8Z,11Z,14Z,17Z)) + Phosphatidylethanolamine(16:1(9Z)/18:3(6Z,9Z,12Z)) → 1-Acyl-sn-glycero-3-phosphoethanolamine (n-C16:1) + Triacylglycerol (18:2(9Z,12Z)/20:5(5Z,8Z,11Z,14Z,17Z)/18:3(6Z,9Z,12Z))  (cytosol)
   Genes: PHATRDRAFT_49702

249. Phospholipid: diacylglycerol acyltransferase (18:2(9Z,12Z)/20:5(5Z,8Z,11Z,14Z,17Z)/18:3(6Z,9Z,12Z)) (PLDAGAT_LNA_EPA_GLNA_PE_12_c)
   1,2-Diacyl-sn-glycerol(18:2(9Z,12Z)/20:5(5Z,8Z,11Z,14Z,17Z)) + Phosphatidylethanolamine(18:0/18:3(6Z,9Z,12Z)) → 1-Acyl-sn-glycero-3-phosphoethanolamine (n-C18:0) + Triacylglycerol (18:2(9Z,12Z)/20:5(5Z,8Z,11Z,14Z,17Z)/18:3(6Z,9Z,12Z))  (cytosol)
   Genes: PHATRDRAFT_49702

250. Phospholipid: diacylglycerol acyltransferase (18:2(9Z,12Z)/20:5(5Z,8Z,11Z,14Z,17Z)/18:3(6Z,9Z,12Z)) (PLDAGAT_LNA_EPA_GLNA_PE_13_c)
   1,2-Diacyl-sn-glycerol(18:2(9Z,12Z)/20:5(5Z,8Z,11Z,14Z,17Z)) + Phosphatidylethanolamine(18:2(9Z,12Z)/18:3(6Z,9Z,12Z)) → 1-18:2(9Z,12Z)-2-lysophosphatidylethanolamine + Triacylglycerol (18:2(9Z,12Z)/20:5(5Z,8Z,11Z,14Z,17Z)/18:3(6Z,9Z,12Z))  (cytosol)
   Genes: PHATRDRAFT_49702

251. Phospholipid: diacylglycerol acyltransferase (18:2(9Z,12Z)/20:5(5Z,8Z,11Z,14Z,17Z)/18:3(6Z,9Z,12Z)) (PLDAGAT_LNA_EPA_GLNA_PE_14_c)
   1,2-Diacyl-sn-glycerol(18:2(9Z,12Z)/20:5(5Z,8Z,11Z,14Z,17Z)) + Phosphatidylethanolamine(18:1(9Z)/18:3(6Z,9Z,12Z)) → 1-Acyl-sn-glycero-3-phosphoethanolamine (n-C18:1) + Triacylglycerol (18:2(9Z,12Z)/20:5(5Z,8Z,11Z,14Z,17Z)/18:3(6Z,9Z,12Z))  (cytosol)
   Genes: PHATRDRAFT_49702

252. Phospholipid: diacylglycerol acyltransferase (18:2(9Z,12Z)/20:5(5Z,8Z,11Z,14Z,17Z)/18:3(6Z,9Z,12Z)) (PLDAGAT_LNA_EPA_GLNA_PE_15_c)
   1,2-Diacyl-sn-glycerol(18:2(9Z,12Z)/20:5(5Z,8Z,11Z,14Z,17Z)) + Phosphatidylethanolamine(20:5(5Z,8Z,11Z,14Z,17Z)/18:3(6Z,9Z,12Z)) → 1-20:5(5Z,8Z,11Z,14Z,17Z)-2-lysophosphatidylethanolamine + Triacylglycerol (18:2(9Z,12Z)/20:5(5Z,8Z,11Z,14Z,17Z)/18:3(6Z,9Z,12Z))  (cytosol)
   Genes: PHATRDRAFT_49702

253. Phospholipid: diacylglycerol acyltransferase (18:2(9Z,12Z)/20:5(5Z,8Z,11Z,14Z,17Z)/18:3(6Z,9Z,12Z)) (PLDAGAT_LNA_EPA_GLNA_PE_16_c)
   1,2-Diacyl-sn-glycerol(18:2(9Z,12Z)/20:5(5Z,8Z,11Z,14Z,17Z)) + Phosphatidylethanolamine(22:6(4Z,7Z,10Z,13Z,16Z,19Z)/18:3(6Z,9Z,12Z)) → 1-22:6(4Z,7Z,10Z,13Z,16Z,19Z)-2-lysophosphatidylethanolamine + Triacylglycerol (18:2(9Z,12Z)/20:5(5Z,8Z,11Z,14Z,17Z)/18:3(6Z,9Z,12Z))  (cytosol)
   Genes: PHATRDRAFT_49702

254. Phospholipid: diacylglycerol acyltransferase (14:0/14:0/16:1(9Z)) (PLDAGAT_MYRS_MYRS_HDE_PC_1_c)
   1,2-Diacyl-sn-glycerol (ditetradecanoyl, n-C14:0) + Phosphatidylcholine(14:0/16:1(9Z)) → 1-14:0-2-lysophosphatidylcholine + Triacylglycerol (14:0/14:0/16:1(9Z))  (cytosol)
   Genes: PHATRDRAFT_49702

255. Phospholipid: diacylglycerol acyltransferase (14:0/14:0/16:1(9Z)) (PLDAGAT_MYRS_MYRS_HDE_PC_2_c)
   1,2-Diacyl-sn-glycerol (ditetradecanoyl, n-C14:0) + Phosphatidylcholine(16:0/16:1(9Z)) → 1-16:0-2-lysophosphatidylcholine + Triacylglycerol (14:0/14:0/16:1(9Z))  (cytosol)
   Genes: PHATRDRAFT_49702

256. Phospholipid: diacylglycerol acyltransferase (14:0/14:0/16:1(9Z)) (PLDAGAT_MYRS_MYRS_HDE_PC_3_c)
   1,2-Diacyl-sn-glycerol (ditetradecanoyl, n-C14:0) + Phosphatidylcholine(16:1(9Z)/16:1(9Z)) → 1-16:1(9Z)-2-lysophosphatidylcholine + Triacylglycerol (14:0/14:0/16:1(9Z))  (cytosol)
   Genes: PHATRDRAFT_49702

257. Phospholipid: diacylglycerol acyltransferase (14:0/14:0/16:1(9Z)) (PLDAGAT_MYRS_MYRS_HDE_PC_4_c)
   1,2-Diacyl-sn-glycerol (ditetradecanoyl, n-C14:0) + Phosphatidylcholine(18:0/16:1(9Z)) → 1-18:0-2-lysophosphatidylcholine + Triacylglycerol (14:0/14:0/16:1(9Z))  (cytosol)
   Genes: PHATRDRAFT_49702

258. Phospholipid: diacylglycerol acyltransferase (14:0/14:0/16:1(9Z)) (PLDAGAT_MYRS_MYRS_HDE_PC_5_c)
   1,2-Diacyl-sn-glycerol (ditetradecanoyl, n-C14:0) + Phosphatidylcholine(18:1(9Z)/16:1(9Z)) → 1-18:1(9Z)-2-lysophosphatidylcholine + Triacylglycerol (14:0/14:0/16:1(9Z))  (cytosol)
   Genes: PHATRDRAFT_49702

259. Phospholipid: diacylglycerol acyltransferase (14:0/14:0/16:1(9Z)) (PLDAGAT_MYRS_MYRS_HDE_PC_6_c)
   1,2-Diacyl-sn-glycerol (ditetradecanoyl, n-C14:0) + Phosphatidylcholine(20:5(5Z,8Z,11Z,14Z,17Z)/16:1(9Z)) → 1-20:5(5Z,8Z,11Z,14Z,17Z)-2-lysophosphatidylcholine + Triacylglycerol (14:0/14:0/16:1(9Z))  (cytosol)
   Genes: PHATRDRAFT_49702

260. Phospholipid: diacylglycerol acyltransferase (14:0/14:0/16:1(9Z)) (PLDAGAT_MYRS_MYRS_HDE_PC_7_c)
   1,2-Diacyl-sn-glycerol (ditetradecanoyl, n-C14:0) + Phosphatidylcholine(22:6(4Z,7Z,10Z,13Z,16Z,19Z)/16:1(9Z)) → 1-22:6(4Z,7Z,10Z,13Z,16Z,19Z)-2-lysophosphatidylcholine + Triacylglycerol (14:0/14:0/16:1(9Z))  (cytosol)
   Genes: PHATRDRAFT_49702

261. Phospholipid: diacylglycerol acyltransferase (14:0/14:0/16:1(9Z)) (PLDAGAT_MYRS_MYRS_HDE_PC_8_c)
   1,2-Diacyl-sn-glycerol (ditetradecanoyl, n-C14:0) + Phosphatidylcholine(18:2(9Z,12Z)/16:1(9Z)) → 1-18:2(9Z,12Z)-2-lysophosphatidylcholine + Triacylglycerol (14:0/14:0/16:1(9Z))  (cytosol)
   Genes: PHATRDRAFT_49702

262. Phospholipid: diacylglycerol acyltransferase (14:0/14:0/16:1(9Z)) (PLDAGAT_MYRS_MYRS_HDE_PE_9_c)
   1,2-Diacyl-sn-glycerol (ditetradecanoyl, n-C14:0) + Phosphatidylethanolamine(14:0/16:1(9Z)) → 1-Acyl-sn-glycero-3-phosphoethanolamine (n-C14:0) + Triacylglycerol (14:0/14:0/16:1(9Z))  (cytosol)
   Genes: PHATRDRAFT_49702

263. Phospholipid: diacylglycerol acyltransferase (14:0/14:0/16:1(9Z)) (PLDAGAT_MYRS_MYRS_HDE_PE_10_c)
   1,2-Diacyl-sn-glycerol (ditetradecanoyl, n-C14:0) + Phosphatidylethanolamine(16:0/16:1(9Z)) → 1-Acyl-sn-glycero-3-phosphoethanolamine (n-C16:0) + Triacylglycerol (14:0/14:0/16:1(9Z))  (cytosol)
   Genes: PHATRDRAFT_49702

264. Phospholipid: diacylglycerol acyltransferase (14:0/14:0/16:1(9Z)) (PLDAGAT_MYRS_MYRS_HDE_PE_11_c)
   1,2-Diacyl-sn-glycerol (ditetradecanoyl, n-C14:0) + Phosphatidylethanolamine (dihexadec-9enoyl, n-C16:1) → 1-Acyl-sn-glycero-3-phosphoethanolamine (n-C16:1) + Triacylglycerol (14:0/14:0/16:1(9Z))  (cytosol)
   Genes: PHATRDRAFT_49702

265. Phospholipid: diacylglycerol acyltransferase (14:0/14:0/16:1(9Z)) (PLDAGAT_MYRS_MYRS_HDE_PE_12_c)
   1,2-Diacyl-sn-glycerol (ditetradecanoyl, n-C14:0) + Phosphatidylethanolamine(18:0/16:1(9Z)) → 1-Acyl-sn-glycero-3-phosphoethanolamine (n-C18:0) + Triacylglycerol (14:0/14:0/16:1(9Z))  (cytosol)
   Genes: PHATRDRAFT_49702

266. Phospholipid: diacylglycerol acyltransferase (14:0/14:0/16:1(9Z)) (PLDAGAT_MYRS_MYRS_HDE_PE_13_c)
   1,2-Diacyl-sn-glycerol (ditetradecanoyl, n-C14:0) + Phosphatidylethanolamine(18:1(9Z)/16:1(9Z)) → 1-Acyl-sn-glycero-3-phosphoethanolamine (n-C18:1) + Triacylglycerol (14:0/14:0/16:1(9Z))  (cytosol)
   Genes: PHATRDRAFT_49702

267. Phospholipid: diacylglycerol acyltransferase (14:0/14:0/16:1(9Z)) (PLDAGAT_MYRS_MYRS_HDE_PE_14_c)
   1,2-Diacyl-sn-glycerol (ditetradecanoyl, n-C14:0) + Phosphatidylethanolamine(20:5(5Z,8Z,11Z,14Z,17Z)/16:1(9Z)) → 1-20:5(5Z,8Z,11Z,14Z,17Z)-2-lysophosphatidylethanolamine + Triacylglycerol (14:0/14:0/16:1(9Z))  (cytosol)
   Genes: PHATRDRAFT_49702

268. Phospholipid: diacylglycerol acyltransferase (14:0/14:0/16:1(9Z)) (PLDAGAT_MYRS_MYRS_HDE_PE_15_c)
   1,2-Diacyl-sn-glycerol (ditetradecanoyl, n-C14:0) + Phosphatidylethanolamine(22:6(4Z,7Z,10Z,13Z,16Z,19Z)/16:1(9Z)) → 1-22:6(4Z,7Z,10Z,13Z,16Z,19Z)-2-lysophosphatidylethanolamine + Triacylglycerol (14:0/14:0/16:1(9Z))  (cytosol)
   Genes: PHATRDRAFT_49702

269. Phospholipid: diacylglycerol acyltransferase (14:0/14:0/16:1(9Z)) (PLDAGAT_MYRS_MYRS_HDE_PE_16_c)
   1,2-Diacyl-sn-glycerol (ditetradecanoyl, n-C14:0) + Phosphatidylethanolamine(18:2(9Z,12Z)/16:1(9Z)) → 1-18:2(9Z,12Z)-2-lysophosphatidylethanolamine + Triacylglycerol (14:0/14:0/16:1(9Z))  (cytosol)
   Genes: PHATRDRAFT_49702

270. Phospholipid: diacylglycerol acyltransferase (16:0/14:0/16:0) (PLDAGAT_PALM_MYRS_PALM_PC_1_c)
   1,2-Diacyl-sn-glycerol(16:0/14:0) + Phosphatidylcholine(14:0/16:0) → 1-14:0-2-lysophosphatidylcholine + Triacylglycerol (16:0/14:0/16:0)  (cytosol)
   Genes: PHATRDRAFT_49702

271. Phospholipid: diacylglycerol acyltransferase (16:0/14:0/16:0) (PLDAGAT_PALM_MYRS_PALM_PC_2_c)
   1,2-Diacyl-sn-glycerol(16:0/14:0) + Phosphatidylcholine(16:0/16:0) → 1-16:0-2-lysophosphatidylcholine + Triacylglycerol (16:0/14:0/16:0)  (cytosol)
   Genes: PHATRDRAFT_49702

272. Phospholipid: diacylglycerol acyltransferase (16:0/14:0/16:0) (PLDAGAT_PALM_MYRS_PALM_PC_3_c)
   1,2-Diacyl-sn-glycerol(16:0/14:0) + Phosphatidylcholine(16:1(9Z)/16:0) → 1-16:1(9Z)-2-lysophosphatidylcholine + Triacylglycerol (16:0/14:0/16:0)  (cytosol)
   Genes: PHATRDRAFT_49702

273. Phospholipid: diacylglycerol acyltransferase (16:0/14:0/16:0) (PLDAGAT_PALM_MYRS_PALM_PC_4_c)
   1,2-Diacyl-sn-glycerol(16:0/14:0) + Phosphatidylcholine(18:0/16:0) → 1-18:0-2-lysophosphatidylcholine + Triacylglycerol (16:0/14:0/16:0)  (cytosol)
   Genes: PHATRDRAFT_49702

274. Phospholipid: diacylglycerol acyltransferase (16:0/14:0/16:0) (PLDAGAT_PALM_MYRS_PALM_PC_5_c)
   1,2-Diacyl-sn-glycerol(16:0/14:0) + Phosphatidylcholine(18:1(9Z)/16:0) → 1-18:1(9Z)-2-lysophosphatidylcholine + Triacylglycerol (16:0/14:0/16:0)  (cytosol)
   Genes: PHATRDRAFT_49702

275. Phospholipid: diacylglycerol acyltransferase (16:0/14:0/16:0) (PLDAGAT_PALM_MYRS_PALM_PC_6_c)
   1,2-Diacyl-sn-glycerol(16:0/14:0) + Phosphatidylcholine(20:5(5Z,8Z,11Z,14Z,17Z)/16:0) → 1-20:5(5Z,8Z,11Z,14Z,17Z)-2-lysophosphatidylcholine + Triacylglycerol (16:0/14:0/16:0)  (cytosol)
   Genes: PHATRDRAFT_49702

276. Phospholipid: diacylglycerol acyltransferase (16:0/14:0/16:0) (PLDAGAT_PALM_MYRS_PALM_PC_7_c)
   1,2-Diacyl-sn-glycerol(16:0/14:0) + Phosphatidylcholine(22:6(4Z,7Z,10Z,13Z,16Z,19Z)/16:0) → 1-22:6(4Z,7Z,10Z,13Z,16Z,19Z)-2-lysophosphatidylcholine + Triacylglycerol (16:0/14:0/16:0)  (cytosol)
   Genes: PHATRDRAFT_49702

277. Phospholipid: diacylglycerol acyltransferase (16:0/14:0/16:0) (PLDAGAT_PALM_MYRS_PALM_PC_8_c)
   1,2-Diacyl-sn-glycerol(16:0/14:0) + Phosphatidylcholine(18:2(9Z,12Z)/16:0) → 1-18:2(9Z,12Z)-2-lysophosphatidylcholine + Triacylglycerol (16:0/14:0/16:0)  (cytosol)
   Genes: PHATRDRAFT_49702

278. Phospholipid: diacylglycerol acyltransferase (16:0/14:0/16:0) (PLDAGAT_PALM_MYRS_PALM_PE_9_c)
   1,2-Diacyl-sn-glycerol(16:0/14:0) + Phosphatidylethanolamine(14:0/16:0) → 1-Acyl-sn-glycero-3-phosphoethanolamine (n-C14:0) + Triacylglycerol (16:0/14:0/16:0)  (cytosol)
   Genes: PHATRDRAFT_49702

279. Phospholipid: diacylglycerol acyltransferase (16:0/14:0/16:0) (PLDAGAT_PALM_MYRS_PALM_PE_10_c)
   1,2-Diacyl-sn-glycerol(16:0/14:0) + Phosphatidylethanolamine (dihexadecanoyl, n-C16:0) → 1-Acyl-sn-glycero-3-phosphoethanolamine (n-C16:0) + Triacylglycerol (16:0/14:0/16:0)  (cytosol)
   Genes: PHATRDRAFT_49702

280. Phospholipid: diacylglycerol acyltransferase (16:0/14:0/16:0) (PLDAGAT_PALM_MYRS_PALM_PE_11_c)
   1,2-Diacyl-sn-glycerol(16:0/14:0) + Phosphatidylethanolamine(16:1(9Z)/16:0) → 1-Acyl-sn-glycero-3-phosphoethanolamine (n-C16:1) + Triacylglycerol (16:0/14:0/16:0)  (cytosol)
   Genes: PHATRDRAFT_49702

281. Phospholipid: diacylglycerol acyltransferase (16:0/14:0/16:0) (PLDAGAT_PALM_MYRS_PALM_PE_12_c)
   1,2-Diacyl-sn-glycerol(16:0/14:0) + Phosphatidylethanolamine(18:0/16:0) → 1-Acyl-sn-glycero-3-phosphoethanolamine (n-C18:0) + Triacylglycerol (16:0/14:0/16:0)  (cytosol)
   Genes: PHATRDRAFT_49702

282. Phospholipid: diacylglycerol acyltransferase (16:0/14:0/16:0) (PLDAGAT_PALM_MYRS_PALM_PE_13_c)
   1,2-Diacyl-sn-glycerol(16:0/14:0) + Phosphatidylethanolamine(18:1(9Z)/16:0) → 1-Acyl-sn-glycero-3-phosphoethanolamine (n-C18:1) + Triacylglycerol (16:0/14:0/16:0)  (cytosol)
   Genes: PHATRDRAFT_49702

283. Phospholipid: diacylglycerol acyltransferase (16:0/14:0/16:0) (PLDAGAT_PALM_MYRS_PALM_PE_14_c)
   1,2-Diacyl-sn-glycerol(16:0/14:0) + Phosphatidylethanolamine(20:5(5Z,8Z,11Z,14Z,17Z)/16:0) → 1-20:5(5Z,8Z,11Z,14Z,17Z)-2-lysophosphatidylethanolamine + Triacylglycerol (16:0/14:0/16:0)  (cytosol)
   Genes: PHATRDRAFT_49702

284. Phospholipid: diacylglycerol acyltransferase (16:0/14:0/16:0) (PLDAGAT_PALM_MYRS_PALM_PE_15_c)
   1,2-Diacyl-sn-glycerol(16:0/14:0) + Phosphatidylethanolamine(22:6(4Z,7Z,10Z,13Z,16Z,19Z)/16:0) → 1-22:6(4Z,7Z,10Z,13Z,16Z,19Z)-2-lysophosphatidylethanolamine + Triacylglycerol (16:0/14:0/16:0)  (cytosol)
   Genes: PHATRDRAFT_49702

285. Phospholipid: diacylglycerol acyltransferase (16:0/14:0/16:0) (PLDAGAT_PALM_MYRS_PALM_PE_16_c)
   1,2-Diacyl-sn-glycerol(16:0/14:0) + Phosphatidylethanolamine(18:2(9Z,12Z)/16:0) → 1-18:2(9Z,12Z)-2-lysophosphatidylethanolamine + Triacylglycerol (16:0/14:0/16:0)  (cytosol)
   Genes: PHATRDRAFT_49702

286. Phospholipid: diacylglycerol acyltransferase (22:6(4Z,7Z,10Z,13Z,16Z,19Z)/20:5(5Z,8Z,11Z,14Z,17Z)/20:4(5Z,8Z,11Z,14Z)) (PLDAGAT_DHA_EPA_ARA_PC_1_c)
   1,2-Diacyl-sn-glycerol(22:6(4Z,7Z,10Z,13Z,16Z,19Z)/20:5(5Z,8Z,11Z,14Z,17Z)) + Phosphatidylcholine(14:0/20:4(5Z,8Z,11Z,14Z)) → 1-14:0-2-lysophosphatidylcholine + Triacylglycerol (22:6(4Z,7Z,10Z,13Z,16Z,19Z)/20:5(5Z,8Z,11Z,14Z,17Z)/20:4(5Z,8Z,11Z,14Z))  (cytosol)
   Genes: PHATRDRAFT_49702

287. Phospholipid: diacylglycerol acyltransferase (22:6(4Z,7Z,10Z,13Z,16Z,19Z)/20:5(5Z,8Z,11Z,14Z,17Z)/20:4(5Z,8Z,11Z,14Z)) (PLDAGAT_DHA_EPA_ARA_PC_2_c)
   1,2-Diacyl-sn-glycerol(22:6(4Z,7Z,10Z,13Z,16Z,19Z)/20:5(5Z,8Z,11Z,14Z,17Z)) + Phosphatidylcholine(16:0/20:4(5Z,8Z,11Z,14Z)) → 1-16:0-2-lysophosphatidylcholine + Triacylglycerol (22:6(4Z,7Z,10Z,13Z,16Z,19Z)/20:5(5Z,8Z,11Z,14Z,17Z)/20:4(5Z,8Z,11Z,14Z))  (cytosol)
   Genes: PHATRDRAFT_49702

288. Phospholipid: diacylglycerol acyltransferase (22:6(4Z,7Z,10Z,13Z,16Z,19Z)/20:5(5Z,8Z,11Z,14Z,17Z)/20:4(5Z,8Z,11Z,14Z)) (PLDAGAT_DHA_EPA_ARA_PC_3_c)
   1,2-Diacyl-sn-glycerol(22:6(4Z,7Z,10Z,13Z,16Z,19Z)/20:5(5Z,8Z,11Z,14Z,17Z)) + Phosphatidylcholine(16:1(9Z)/20:4(5Z,8Z,11Z,14Z)) → 1-16:1(9Z)-2-lysophosphatidylcholine + Triacylglycerol (22:6(4Z,7Z,10Z,13Z,16Z,19Z)/20:5(5Z,8Z,11Z,14Z,17Z)/20:4(5Z,8Z,11Z,14Z))  (cytosol)
   Genes: PHATRDRAFT_49702

289. Phospholipid: diacylglycerol acyltransferase (22:6(4Z,7Z,10Z,13Z,16Z,19Z)/20:5(5Z,8Z,11Z,14Z,17Z)/20:4(5Z,8Z,11Z,14Z)) (PLDAGAT_DHA_EPA_ARA_PC_4_c)
   1,2-Diacyl-sn-glycerol(22:6(4Z,7Z,10Z,13Z,16Z,19Z)/20:5(5Z,8Z,11Z,14Z,17Z)) + Phosphatidylcholine(18:0/20:4(5Z,8Z,11Z,14Z)) → 1-18:0-2-lysophosphatidylcholine + Triacylglycerol (22:6(4Z,7Z,10Z,13Z,16Z,19Z)/20:5(5Z,8Z,11Z,14Z,17Z)/20:4(5Z,8Z,11Z,14Z))  (cytosol)
   Genes: PHATRDRAFT_49702

290. Phospholipid: diacylglycerol acyltransferase (22:6(4Z,7Z,10Z,13Z,16Z,19Z)/20:5(5Z,8Z,11Z,14Z,17Z)/20:4(5Z,8Z,11Z,14Z)) (PLDAGAT_DHA_EPA_ARA_PC_5_c)
   1,2-Diacyl-sn-glycerol(22:6(4Z,7Z,10Z,13Z,16Z,19Z)/20:5(5Z,8Z,11Z,14Z,17Z)) + Phosphatidylcholine(18:2(9Z,12Z)/20:4(5Z,8Z,11Z,14Z)) → 1-18:2(9Z,12Z)-2-lysophosphatidylcholine + Triacylglycerol (22:6(4Z,7Z,10Z,13Z,16Z,19Z)/20:5(5Z,8Z,11Z,14Z,17Z)/20:4(5Z,8Z,11Z,14Z))  (cytosol)
   Genes: PHATRDRAFT_49702

291. Phospholipid: diacylglycerol acyltransferase (22:6(4Z,7Z,10Z,13Z,16Z,19Z)/20:5(5Z,8Z,11Z,14Z,17Z)/20:4(5Z,8Z,11Z,14Z)) (PLDAGAT_DHA_EPA_ARA_PC_6_c)
   1,2-Diacyl-sn-glycerol(22:6(4Z,7Z,10Z,13Z,16Z,19Z)/20:5(5Z,8Z,11Z,14Z,17Z)) + Phosphatidylcholine(18:1(9Z)/20:4(5Z,8Z,11Z,14Z)) → 1-18:1(9Z)-2-lysophosphatidylcholine + Triacylglycerol (22:6(4Z,7Z,10Z,13Z,16Z,19Z)/20:5(5Z,8Z,11Z,14Z,17Z)/20:4(5Z,8Z,11Z,14Z))  (cytosol)
   Genes: PHATRDRAFT_49702